De Novo Triacylglycerol Biosynthesis TG(18:3(9Z,12Z,15Z)/18:3(9Z,12Z,15Z)/20:4(5Z,8Z,11Z,14Z)) (SMP0067080, PW068090)

Organism: Mus musculus
Category: Metabolic

Summary
A triglyceride (TG, triacylglycerol, TAG, or triacylglyceride) is an ester derived from glycerol and three fatty acids. Triglycerides are the main constituents of body fat in humans and other animals, as well as vegetable fat. They are also present in the blood to enable the bidirectional transference of adipose fat and blood glucose from the liver, and are a major component of human skin oils (Wikipedia). De novo biosynthesis of triglycerides is also known as the phosphatidic acid pathway, and it is mainly associated with the liver and adipose tissue. All membrane-localized enzymes are coloured dark green in the image. First, dihydroxyacetone phosphate (or glycerone phosphate) from glycolysis is used by the cytosolic enzyme glycerol-3-phosphate dehydrogenase [NAD(+)] to synthesize sn-glycerol 3-phosphate. Second, the mitochondrial outer membrane enzyme glycerol-3-phosphate acyltransferase esterifies an acyl-group to the sn-1 position of sn-glycerol 3-phosphate to form 1-acyl-sn-glycerol 3-phosphate (lysophosphatidic acid or LPA). The next three steps are localized to the endoplasmic reticulum membrane. The enzyme 1-acyl-sn-glycerol-3-phosphate acyltransferase converts LPA into phosphatidic acid (1,2-diacyl-sn-glycerol 3-phosphate) by esterifying an acyl-group to the sn-2 position of the glycerol backbone. Next, magnesium-dependent phosphatidate phosphatase catalyzes the conversion of phosphatidic acid into diacylglycerol. Last, the enzyme diacylglycerol O-acyltransferase synthesizes triacylglycerol from diacylglycerol and a fatty acyl-CoA.

Reactions and transport
1. NADH + Dihydroxyacetone phosphate + Hydrogen Ion => NAD + Glycerol 3-phosphate; catalysed by Glycerol-3-phosphate dehydrogenase [NAD(+)], cytoplasmic (Gpd1)
2. alpha-Linolenoyl-CoA + Glycerol 3-phosphate => Coenzyme A + LPA(18:3(9Z,12Z,15Z)/0:0); catalysed by Glycerol-3-phosphate acyltransferase 1, mitochondrial (Gpam)
3. Transport: LPA(18:3(9Z,12Z,15Z)/0:0) [Mitochondrial Outer Membrane] => LPA(18:3(9Z,12Z,15Z)/0:0) [Endoplasmic Reticulum Membrane]
4. alpha-Linolenoyl-CoA + LPA(18:3(9Z,12Z,15Z)/0:0) => Coenzyme A + PA(18:3(9Z,12Z,15Z)/18:3(9Z,12Z,15Z)); catalysed by 1-acyl-sn-glycerol-3-phosphate acyltransferase beta (Agpat2)
5. Water + PA(18:3(9Z,12Z,15Z)/18:3(9Z,12Z,15Z)) => DG(18:3(9Z,12Z,15Z)/18:3(9Z,12Z,15Z)/0:0) + Phosphate; catalysed by Phosphatidate phosphatase LPIN1 (Lpin1)
6. Arachidonyl-CoA + DG(18:3(9Z,12Z,15Z)/18:3(9Z,12Z,15Z)/0:0) => Coenzyme A + TG(18:3(9Z,12Z,15Z)/18:3(9Z,12Z,15Z)/20:4(5Z,8Z,11Z,14Z)); catalysed by Diacylglycerol O-acyltransferase 1 (Dgat1)

Linked pathways
Glycolysis via Dihydroxyacetone phosphate

Proteins
Diacylglycerol O-acyltransferase 1 (Dgat1, Q9Z2A7); Glycerol-3-phosphate acyltransferase 1, mitochondrial (Gpam, Q61586); Phosphatidate phosphatase LPIN1 (Lpin1, Q91ZP3); 1-acyl-sn-glycerol-3-phosphate acyltransferase beta (Agpat2, Q8K3K7); Glycerol-3-phosphate dehydrogenase [NAD(+)], cytoplasmic (Gpd1, P13707)

Metabolites
Arachidonyl-CoA; Coenzyme A; DG(18:3(9Z,12Z,15Z)/18:3(9Z,12Z,15Z)/0:0); Dihydroxyacetone phosphate; Glycerol 3-phosphate; Hydrogen Ion; LPA(18:3(9Z,12Z,15Z)/0:0); NAD; NADH; PA(18:3(9Z,12Z,15Z)/18:3(9Z,12Z,15Z)); Phosphate; TG(18:3(9Z,12Z,15Z)/18:3(9Z,12Z,15Z)/20:4(5Z,8Z,11Z,14Z)); Water; alpha-Linolenoyl-CoA

References
PMID 8944226